Peroxisome - Curtobacterium sp. C1
KEGG pathway curz04146
Organism: Curtobacterium sp. C1 (Prokaryotes > Bacteria > Actinomycetota > Curtobacterium)
The steps and any description are KEGG's general ones. This genome's genes are matched to them by orthology.
Only part of this genome's gene assignments is listed here.
Class: Cellular Processes > Transport and catabolism

[Genes]
  mvk (LQK89_13340): mevalonate kinase [K00869; EC 2.7.1.36]
  LQK89_04780: long-chain-fatty-acid--CoA ligase [K01897; EC 6.2.1.3]
  nudC (LQK89_04520): NAD+ diphosphatase [K03426; EC 3.6.1.22]
